KBase model GCF_000018785.1: Alternate Carbon Metabolism
Organism: Acholeplasma laidlawii PG-8A
10 reactions and 4 genes.
The model file names no subsystems; reactions are grouped by the subsystem or pathway that their identifiers have in BiGG, VMH, KEGG or MetaCyc, so a group may be only a fragment of its pathway.

reaction | equation | compartment | EC | gene rule | PMID
Arbutin 6-phosphate glucohydrolase | H2O + Arbutin-6P ⇌ D-glucose-6-phosphate + Quinol | cytosol | 3.2.1.86 | ACL_RS01300 | -
Glycolate oxidase | Glycolate + Ubiquinone-8 ⇌ Glyoxalate + Ubiquinol-8 | cytosol | - | ACL_RS02115 | -
Glycolate oxidase | Glycolate + Menaquinone 8 → Glyoxalate + Menaquinol 8 | cytosol | - | ACL_RS02115 | -
Glycolate oxidase | Glycolate + 2-Demethylmenaquinone 8 → Glyoxalate + 2-Demethylmenaquinol 8 | cytosol | - | ACL_RS02115 | -
allantoate amidohydrolase | CO2 + 2 NH3 + Ureidoglycolate → 2 H2O + 2 H+ + Allantoate | cytosol | 3.5.3.9 | - | -
Maltodextrin glucosidase (maltopentaose) | H2O + Maltopentaose ⇌ D-Glucose + Maltotetraose | cytosol | - | ACL_RS03275 | -
Maltodextrin glucosidase (maltohexaose) | H2O + Maltohexaose ⇌ D-Glucose + Maltopentaose | cytosol | - | ACL_RS03275 | -
Maltodextrin glucosidase (maltotetraose) | H2O + Maltotetraose ⇌ D-Glucose + Amylotriose | cytosol | - | ACL_RS03275 | -
Maltodextrin glucosidase (maltoheptaose) | H2O + Maltoheptaose ⇌ D-Glucose + Maltohexaose | cytosol | - | ACL_RS03275 | -
Amylomaltase (maltohexaose) | Maltose + Maltohexaose ⇌ D-Glucose + Maltoheptaose | cytosol | 2.4.1.25 | malQ | -